AGORA2 Bacillus cereus AH1273: Glutamate metabolism
Organism: Bacillus cereus AH1273
9 reactions and 13 genes.

reaction | equation | compartment | EC | gene rule | PMID
P5CD: 1-pyrroline-5-carboxylate dehydrogenase | 1-Pyrroline-5-carboxylate + 2 H2O + NAD+ -> L-glutamate + H+ + NADH | cytosol | 1.5.1.12 | BCERE0030_RS01530 | -
GLNS: Glutamine Synthetase | ATP + L-glutamate + Ammonium -> ADP + L-glutamine + H+ + phosphate | cytosol | 6.3.1.2 | BCERE0030_RS16970 | -
GLUN: glutaminase | L-glutamine + H2O -> L-glutamate + Ammonium | cytosol | 1.4.1.13, 1.4.7.1, 3.5.1.2, 3.5.1.38, 4.3.3.6, 6.3.4.2, 6.3.5.2, 6.3.5.4, 6.3.5.5 | BCERE0030_RS02175 | -
GLUDxi: glutamate dehydrogenase (NAD) | L-glutamate + H2O + NAD+ -> 2-Oxoglutarate + H+ + NADH + Ammonium | cytosol | 1.4.1.4 | BCERE0030_RS06525 or BCERE0030_RS07225 | -
ABTA: 4-aminobutyrate transaminase | 4-Aminobutanoate + 2-Oxoglutarate -> L-glutamate + Succinic semialdehyde | cytosol | 2.6.1.19 | BCERE0030_RS01600 or BCERE0030_RS20700 | -
GLUOX: L-Glutamate:NADP+ oxidoreductase (transaminating) | 2 L-glutamate + NADP+ <-> 2-Oxoglutarate + L-glutamine + H+ + NADPH | cytosol | 1.4.1.13 | unknown gene and (BCERE0030_RS02315 or BCERE0030_RS05990 or BCERE0030_RS13260) | -
ALATA_D: D-alanine transaminase | 2-Oxoglutarate + D-alanine <-> D-Glutamate + Pyruvate | cytosol | 2.6.1.21 | BCERE0030_RS10680 or BCERE0030_RS24460 | -
GLUR: glutamate racemase | D-Glutamate <-> L-glutamate | cytosol | 5.1.1.3 | BCERE0030_RS20795 | -
PUTA3: 1-pyrroline-5-carboxylate dehydrogenase | L-Glutamate 5-semialdehyde + H2O + NAD+ -> L-glutamate + 2 H+ + NADH | cytosol | 1.5.1.12 | BCERE0030_RS01530 | -

Genes: BCERE0030_RS01600, BCERE0030_RS20700, BCERE0030_RS10680, BCERE0030_RS24460, BCERE0030_RS16970, BCERE0030_RS06525, BCERE0030_RS07225, BCERE0030_RS02175, BCERE0030_RS02315, BCERE0030_RS05990, BCERE0030_RS13260, BCERE0030_RS20795, BCERE0030_RS01530